# Biosynthesis of amino acids - Ralstonia mannitolilytica
KEGG pathway rmn01230
Organism: Ralstonia mannitolilytica (Prokaryotes > Bacteria > Betaproteobacteria > Ralstonia)
Projected from a reference pathway through KEGG orthologs, so not all of it need apply to this organism.
Only part of this genome's gene assignments is listed here.
Class: Pathway map

This map presents a modular architecture of the biosynthesis pathways of twenty amino acids, which may be viewed as consisting of the core part and its extensions. The core part is the KEGG module for conversion of three-carbon compounds from glyceraldehyde-3P to pyruvate, together with the pathways around serine and glycine. This KEGG module is the most conserved one in the KEGG MODULE database and is found in almost all the completely sequenced genomes. The extensions are the pathways containing the reaction modules RM001, RM033, RM032, and RM002 for biosynthesis of branched-chain amino acids (left) and basic amino acids (bottom), and the pathways for biosynthesis of histidine and aromatic amino acids (top right). It is interesting to note that the so-called essential amino acids that cannot be synthesized in human and other organisms generally appear in these extensions. Furthermore, the bottom extension of basic amino acids appears to be most divergent containing multiple pathways for lysine biosynthesis and multiple gene sets for arginine biosynthesis.

Valine/isoleucine biosynthesis, pyruvate => valine / 2-oxobutanoate => isoleucine (module M00019, complete in this genome)
1. Pyruvate => (S)-2-Acetolactate. (S)-2-Acetolactate + CO2 <=> 2 Pyruvate (R00226, EC 2.2.1.6). Catalysed by acetolactate synthase I/II/III large subunit: TK49_10915, TK49_13905, TK49_17100; acetolactate synthase I/III small subunit: TK49_13900.
2. (S)-2-Acetolactate <=> 3-Hydroxy-3-methyl-2-oxobutanoic acid (R05071, EC 1.1.1.86). Catalysed by ketol-acid reductoisomerase: TK49_13895.
3. 3-Hydroxy-3-methyl-2-oxobutanoic acid => (R)-2,3-Dihydroxy-3-methylbutanoate. (R)-2,3-Dihydroxy-3-methylbutanoate + NADP+ <=> 3-Hydroxy-3-methyl-2-oxobutanoic acid + NADPH + H+ (R04440, EC 1.1.1.86). Catalysed by ketol-acid reductoisomerase: TK49_13895.
- Alternative to steps 2-3: (S)-2-Acetolactate => (R)-2,3-Dihydroxy-3-methylbutanoate. (R)-2,3-Dihydroxy-3-methylbutanoate + NADP+ <=> (S)-2-Acetolactate + NADPH + H+ (R04439, EC 1.1.1.86). Catalysed by ketol-acid reductoisomerase: TK49_13895.
4. (R)-2,3-Dihydroxy-3-methylbutanoate => 3-Methyl-2-oxobutanoic acid. (R)-2,3-Dihydroxy-3-methylbutanoate <=> 3-Methyl-2-oxobutanoic acid + H2O (R04441, EC 4.2.1.9). Catalysed by dihydroxy-acid dehydratase: TK49_15335, TK49_15440.
5. 3-Methyl-2-oxobutanoic acid <=> L-Valine. L-Valine + 2-Oxoglutarate <=> 3-Methyl-2-oxobutanoic acid + L-Glutamate (R01214, EC 2.6.1.42). Catalysed by branched-chain amino acid aminotransferase: TK49_20980.
6. New starting compound: 2-Oxobutanoate => (S)-2-Aceto-2-hydroxybutanoate. Pyruvate + 2-Oxobutanoate <=> (S)-2-Aceto-2-hydroxybutanoate + CO2 (R08648, EC 2.2.1.6). Catalysed by acetolactate synthase I/II/III large subunit: TK49_10915, TK49_13905, TK49_17100; acetolactate synthase I/III small subunit: TK49_13900.
7. (S)-2-Aceto-2-hydroxybutanoate <=> (R)-3-Hydroxy-3-methyl-2-oxopentanoate (R05069, EC 1.1.1.86). Catalysed by ketol-acid reductoisomerase: TK49_13895.
8. (R)-3-Hydroxy-3-methyl-2-oxopentanoate => (R)-2,3-Dihydroxy-3-methylpentanoate. (R)-2,3-Dihydroxy-3-methylpentanoate + NADP+ <=> (R)-3-Hydroxy-3-methyl-2-oxopentanoate + NADPH + H+ (R05068, EC 1.1.1.86). Catalysed by ketol-acid reductoisomerase: TK49_13895.
9. (R)-2,3-Dihydroxy-3-methylpentanoate => (S)-3-Methyl-2-oxopentanoic acid. (R)-2,3-Dihydroxy-3-methylpentanoate <=> (S)-3-Methyl-2-oxopentanoic acid + H2O (R05070, EC 4.2.1.9). Catalysed by dihydroxy-acid dehydratase: TK49_15335, TK49_15440.
10. (S)-3-Methyl-2-oxopentanoic acid <=> L-Isoleucine. L-Isoleucine + 2-Oxoglutarate <=> (S)-3-Methyl-2-oxopentanoic acid + L-Glutamate (R02199, EC 2.6.1.42). Catalysed by branched-chain amino acid aminotransferase: TK49_20980.

Lysine biosynthesis, succinyl-DAP pathway, aspartate => lysine (module M00016, complete in this genome)
1. L-Aspartate => 4-Phospho-L-aspartate. ATP + L-Aspartate <=> ADP + 4-Phospho-L-aspartate (R00480, EC 2.7.2.4). Catalysed by aspartate kinase: TK49_09945.
2. 4-Phospho-L-aspartate => L-Aspartate 4-semialdehyde. L-Aspartate 4-semialdehyde + Orthophosphate + NADP+ <=> 4-Phospho-L-aspartate + NADPH + H+ (R02291, EC 1.2.1.11). Catalysed by aspartate-semialdehyde dehydrogenase: TK49_13575.
3. L-Aspartate 4-semialdehyde => (2S,4S)-4-Hydroxy-2,3,4,5-tetrahydrodipicolinate. L-Aspartate 4-semialdehyde + Pyruvate <=> (2S,4S)-4-Hydroxy-2,3,4,5-tetrahydrodipicolinate + H2O (R10147, EC 4.3.3.7). Catalysed by 4-hydroxy-tetrahydrodipicolinate synthase: TK49_07370, TK49_09840.
4. (2S,4S)-4-Hydroxy-2,3,4,5-tetrahydrodipicolinate => 2,3,4,5-Tetrahydrodipicolinate. 2,3,4,5-Tetrahydrodipicolinate + NAD+ + H2O <=> (2S,4S)-4-Hydroxy-2,3,4,5-tetrahydrodipicolinate + NADH + H+ (R04198, EC 1.17.1.8). Catalysed by 4-hydroxy-tetrahydrodipicolinate reductase: TK49_06705. Alternatively: 2,3,4,5-Tetrahydrodipicolinate + NADP+ + H2O <=> (2S,4S)-4-Hydroxy-2,3,4,5-tetrahydrodipicolinate + NADPH + H+ (R04199, EC 1.17.1.8). Catalysed by 4-hydroxy-tetrahydrodipicolinate reductase: TK49_06705.
5. 2,3,4,5-Tetrahydrodipicolinate => N-Succinyl-2-L-amino-6-oxoheptanedioate. Succinyl-CoA + 2,3,4,5-Tetrahydrodipicolinate + H2O <=> CoA + N-Succinyl-2-L-amino-6-oxoheptanedioate (R04365, EC 2.3.1.117). Catalysed by 2,3,4,5-tetrahydropyridine-2,6-dicarboxylate N-succinyltransferase: TK49_11095.
6. N-Succinyl-2-L-amino-6-oxoheptanedioate => N-Succinyl-LL-2,6-diaminoheptanedioate. N-Succinyl-LL-2,6-diaminoheptanedioate + 2-Oxoglutarate <=> N-Succinyl-2-L-amino-6-oxoheptanedioate + L-Glutamate (R04475, EC 2.6.1.17). Catalysed by acetylornithine/N-succinyldiaminopimelate aminotransferase: argD (TK49_15475); N-succinyldiaminopimelate aminotransferase: TK49_11100.
7. N-Succinyl-LL-2,6-diaminoheptanedioate => LL-2,6-Diaminoheptanedioate. N-Succinyl-LL-2,6-diaminoheptanedioate + H2O <=> Succinate + LL-2,6-Diaminoheptanedioate (R02734, EC 3.5.1.18). Catalysed by succinyl-diaminopimelate desuccinylase: TK49_11080.
8. LL-2,6-Diaminoheptanedioate <=> meso-2,6-Diaminoheptanedioate (R02735, EC 5.1.1.7). Catalysed by diaminopimelate epimerase: TK49_03775.
9. meso-2,6-Diaminoheptanedioate => L-Lysine. meso-2,6-Diaminoheptanedioate <=> L-Lysine + CO2 (R00451, EC 4.1.1.20). Catalysed by diaminopimelate decarboxylase: TK49_00535.

Histidine biosynthesis, PRPP => histidine (module M00026, complete in this genome)
1. 5-Phospho-alpha-D-ribose 1-diphosphate => 1-(5-Phospho-D-ribosyl)-ATP. 1-(5-Phospho-D-ribosyl)-ATP + Diphosphate <=> ATP + 5-Phospho-alpha-D-ribose 1-diphosphate (R01071, EC 2.4.2.17). Catalysed by ATP phosphoribosyltransferase: hisG (TK49_00400); ATP phosphoribosyltransferase regulatory subunit: hisZ (TK49_10235).
2. 1-(5-Phospho-D-ribosyl)-ATP => Phosphoribosyl-AMP. 1-(5-Phospho-D-ribosyl)-ATP + H2O <=> Phosphoribosyl-AMP + Diphosphate (R04035, EC 3.6.1.31). Catalysed by phosphoribosyl-ATP pyrophosphohydrolase: TK49_00355.
3. Phosphoribosyl-AMP => 5-(5-Phospho-D-ribosylaminoformimino)-1-(5-phosphoribosyl)-imidazole-4-carboxamide. Phosphoribosyl-AMP + H2O <=> 5-(5-Phospho-D-ribosylaminoformimino)-1-(5-phosphoribosyl)-imidazole-4-carboxamide (R04037, EC 3.5.4.19). Catalysed by phosphoribosyl-AMP cyclohydrolase: TK49_00360.
4. 5-(5-Phospho-D-ribosylaminoformimino)-1-(5-phosphoribosyl)-imidazole-4-carboxamide <=> N-(5'-Phospho-D-1'-ribulosylformimino)-5-amino-1-(5''-phospho-D-ribosyl)-4-imidazolecarboxamide (R04640, EC 5.3.1.16). Catalysed by phosphoribosylformimino-5-aminoimidazole carboxamide ribotide isomerase: TK49_00370.
5. N-(5'-Phospho-D-1'-ribulosylformimino)-5-amino-1-(5''-phospho-D-ribosyl)-4-imidazolecarboxamide => D-erythro-1-(Imidazol-4-yl)glycerol 3-phosphate. N-(5'-Phospho-D-1'-ribulosylformimino)-5-amino-1-(5''-phospho-D-ribosyl)-4-imidazolecarboxamide + L-Glutamine <=> D-erythro-1-(Imidazol-4-yl)glycerol 3-phosphate + 1-(5'-Phosphoribosyl)-5-amino-4-imidazolecarboxamide + L-Glutamate (R04558, EC 4.3.2.10). Catalysed by imidazole glycerol-phosphate synthase subunit HisF: TK49_00365; imidazole glycerol-phosphate synthase subunit HisH: hisH (TK49_00375).
6. D-erythro-1-(Imidazol-4-yl)glycerol 3-phosphate => 3-(Imidazol-4-yl)-2-oxopropyl phosphate. D-erythro-1-(Imidazol-4-yl)glycerol 3-phosphate <=> 3-(Imidazol-4-yl)-2-oxopropyl phosphate + H2O (R03457, EC 4.2.1.19). Catalysed by imidazoleglycerol-phosphate dehydratase: TK49_00385.
7. 3-(Imidazol-4-yl)-2-oxopropyl phosphate => L-Histidinol phosphate. L-Histidinol phosphate + 2-Oxoglutarate <=> 3-(Imidazol-4-yl)-2-oxopropyl phosphate + L-Glutamate (R03243, EC 2.6.1.9). Catalysed by histidinol-phosphate aminotransferase: TK49_00390.
8. L-Histidinol phosphate => L-Histidinol. L-Histidinol phosphate + H2O <=> L-Histidinol + Orthophosphate (R03013, EC 3.1.3.15). Catalysed by histidinol-phosphatase: TK49_16090, TK49_16890.
9. L-Histidinol => L-Histidinal. L-Histidinol + NAD+ <=> L-Histidinal + NADH + H+ (R03012, EC 1.1.1.23). Catalysed by histidinol dehydrogenase: TK49_00395.
10. L-Histidinal => L-Histidine. L-Histidinal + H2O + NAD+ <=> L-Histidine + NADH + H+ (R01163, EC 1.1.1.23). Catalysed by histidinol dehydrogenase: TK49_00395.

Shikimate pathway, phosphoenolpyruvate + erythrose-4P => chorismate (module M00022, complete in this genome)
1. Phosphoenolpyruvate + D-Erythrose 4-phosphate => 2-Dehydro-3-deoxy-D-arabino-heptonate 7-phosphate. Phosphoenolpyruvate + D-Erythrose 4-phosphate + H2O <=> 2-Dehydro-3-deoxy-D-arabino-heptonate 7-phosphate + Orthophosphate (R01826, EC 2.5.1.54). Catalysed by 3-deoxy-7-phosphoheptulonate synthase: TK49_16270, TK49_20815.
2. 2-Dehydro-3-deoxy-D-arabino-heptonate 7-phosphate => 3-Dehydroquinate. 2-Dehydro-3-deoxy-D-arabino-heptonate 7-phosphate <=> 3-Dehydroquinate + Orthophosphate (R03083, EC 4.2.3.4). Catalysed by 3-dehydroquinate synthase: TK49_00485.
3. 3-Dehydroquinate => 3-Dehydroshikimate. 3-Dehydroquinate <=> 3-Dehydroshikimate + H2O (R03084, EC 4.2.1.10). Catalysed by 3-dehydroquinate dehydratase II: TK49_06475.
4. 3-Dehydroshikimate => Shikimate. Shikimate + NADP+ <=> 3-Dehydroshikimate + NADPH + H+ (R02413, EC 1.1.1.25). Catalysed by shikimate dehydrogenase: aroE (TK49_06515).
5. Shikimate => Shikimate 3-phosphate. ATP + Shikimate <=> ADP + Shikimate 3-phosphate (R02412, EC 2.7.1.71). Catalysed by shikimate kinase: TK49_00490.
6. Shikimate 3-phosphate => 5-O-(1-Carboxyvinyl)-3-phosphoshikimate. Phosphoenolpyruvate + Shikimate 3-phosphate <=> Orthophosphate + 5-O-(1-Carboxyvinyl)-3-phosphoshikimate (R03460, EC 2.5.1.19). Catalysed by 3-phosphoshikimate 1-carboxyvinyltransferase: TK49_08800.
7. 5-O-(1-Carboxyvinyl)-3-phosphoshikimate => Chorismate. 5-O-(1-Carboxyvinyl)-3-phosphoshikimate <=> Chorismate + Orthophosphate (R01714, EC 4.2.3.5). Catalysed by chorismate synthase: TK49_12565.

Tryptophan biosynthesis, chorismate => tryptophan (module M00023, complete in this genome)
1. Chorismate => Anthranilate. Chorismate + Ammonia <=> Anthranilate + Pyruvate + H2O (R00985, EC 4.1.3.27). Catalysed by anthranilate synthase component I: TK49_00050; anthranilate synthase component II: TK49_00055. Alternatively: Chorismate + L-Glutamine <=> Anthranilate + Pyruvate + L-Glutamate (R00986, EC 4.1.3.27). Catalysed by anthranilate synthase component I: TK49_00050; anthranilate synthase component II: TK49_00055.
2. Anthranilate => N-(5-Phospho-D-ribosyl)anthranilate. N-(5-Phospho-D-ribosyl)anthranilate + Diphosphate <=> Anthranilate + 5-Phospho-alpha-D-ribose 1-diphosphate (R01073, EC 2.4.2.18). Catalysed by anthranilate phosphoribosyltransferase: trpD (TK49_00065).
3. N-(5-Phospho-D-ribosyl)anthranilate <=> 1-(2-Carboxyphenylamino)-1-deoxy-D-ribulose 5-phosphate (R03509, EC 5.3.1.24). Catalysed by phosphoribosylanthranilate isomerase: TK49_13560.
4. 1-(2-Carboxyphenylamino)-1-deoxy-D-ribulose 5-phosphate => Indoleglycerol phosphate. 1-(2-Carboxyphenylamino)-1-deoxy-D-ribulose 5-phosphate <=> Indoleglycerol phosphate + CO2 + H2O (R03508, EC 4.1.1.48). Catalysed by indole-3-glycerol phosphate synthase: trpC (TK49_00070).
5. Indoleglycerol phosphate => L-Tryptophan. L-Serine + Indoleglycerol phosphate <=> L-Tryptophan + D-Glyceraldehyde 3-phosphate + H2O (R02722, EC 4.2.1.20). Catalysed by tryptophan synthase alpha chain: TK49_13545; tryptophan synthase beta chain: TK49_13555.

Ornithine biosynthesis, glutamate => ornithine (module M00028, complete in this genome)
1. L-Glutamate => N-Acetyl-L-glutamate. Acetyl-CoA + L-Glutamate <=> CoA + N-Acetyl-L-glutamate (R00259, EC 2.3.1.1). Catalysed by amino-acid N-acetyltransferase: TK49_18330; glutamate N-acetyltransferase / amino-acid N-acetyltransferase: argJ (TK49_06235); amino-acid N-acetyltransferase: TK49_10390.
2. N-Acetyl-L-glutamate => N-Acetyl-L-glutamate 5-phosphate. ATP + N-Acetyl-L-glutamate <=> ADP + N-Acetyl-L-glutamate 5-phosphate (R02649, EC 2.7.2.8). Catalysed by acetylglutamate kinase: TK49_03385.
3. N-Acetyl-L-glutamate 5-phosphate => N-Acetyl-L-glutamate 5-semialdehyde. N-Acetyl-L-glutamate 5-semialdehyde + Orthophosphate + NADP+ <=> N-Acetyl-L-glutamate 5-phosphate + NADPH + H+ (R03443, EC 1.2.1.38). Catalysed by N-acetyl-gamma-glutamyl-phosphate reductase: TK49_02850, TK49_03795, TK49_23150.
4. N-Acetyl-L-glutamate 5-semialdehyde => N-Acetylornithine. N-Acetylornithine + 2-Oxoglutarate <=> N-Acetyl-L-glutamate 5-semialdehyde + L-Glutamate (R02283, EC 2.6.1.11). Catalysed by acetylornithine/N-succinyldiaminopimelate aminotransferase: argD.
5. N-Acetylornithine => L-Ornithine. N-Acetylornithine + H2O <=> Acetate + L-Ornithine (R00669, EC 3.5.1.16). Catalysed by acetylornithine deacetylase: TK49_06055, TK49_12155. Alternatively: N-Acetylornithine + L-Glutamate <=> L-Ornithine + N-Acetyl-L-glutamate (R02282, EC 2.3.1.35). Catalysed by glutamate N-acetyltransferase / amino-acid N-acetyltransferase: argJ.

Glycolysis, core module involving three-carbon compounds (module M00002, complete in this genome)
1. Glycerone phosphate <=> D-Glyceraldehyde 3-phosphate. D-Glyceraldehyde 3-phosphate <=> Glycerone phosphate (R01015, EC 5.3.1.1). Catalysed by triosephosphate isomerase (TIM): TK49_13850.
2. D-Glyceraldehyde 3-phosphate <=> 3-Phospho-D-glyceroyl phosphate. D-Glyceraldehyde 3-phosphate + Orthophosphate + NAD+ <=> 3-Phospho-D-glyceroyl phosphate + NADH + H+ (R01061, EC 1.2.1.12). Catalysed by glyceraldehyde 3-phosphate dehydrogenase (phosphorylating): TK49_06685.
3. 3-Phospho-D-glyceroyl phosphate <=> 3-Phospho-D-glycerate. ATP + 3-Phospho-D-glycerate <=> ADP + 3-Phospho-D-glyceroyl phosphate (R01512, EC 2.7.2.3). Catalysed by phosphoglycerate kinase: TK49_06970.
4. 3-Phospho-D-glycerate <=> 2-Phospho-D-glycerate. 2-Phospho-D-glycerate <=> 3-Phospho-D-glycerate (R01518, EC 5.4.2.11). Catalysed by 2,3-bisphosphoglycerate-dependent phosphoglycerate mutase: gpmA (TK49_04800); 2,3-bisphosphoglycerate-dependent phosphoglycerate mutase: TK49_05570.
5. 2-Phospho-D-glycerate <=> Phosphoenolpyruvate. 2-Phospho-D-glycerate <=> Phosphoenolpyruvate + H2O (R00658, EC 4.2.1.11). Catalysed by enolase 1/2/3: eno (TK49_09765).
6. Phosphoenolpyruvate => Pyruvate. ATP + Pyruvate <=> ADP + Phosphoenolpyruvate (R00200, EC 2.7.1.40). Catalysed by pyruvate kinase: TK49_02210, TK49_06975.

Threonine biosynthesis, aspartate => homoserine => threonine (module M00018, complete in this genome)
1. L-Aspartate => 4-Phospho-L-aspartate. Reaction R00480 (TK49_09945), as in step 1 of module M00016.
2. 4-Phospho-L-aspartate => L-Aspartate 4-semialdehyde. Reaction R02291 (TK49_13575), as in step 2 of module M00016.
3. L-Aspartate 4-semialdehyde => L-Homoserine. L-Homoserine + NAD+ <=> L-Aspartate 4-semialdehyde + NADH + H+ (R01773, EC 1.1.1.3). Catalysed by homoserine dehydrogenase: TK49_10785. Alternatively: L-Homoserine + NADP+ <=> L-Aspartate 4-semialdehyde + NADPH + H+ (R01775, EC 1.1.1.3). Catalysed by homoserine dehydrogenase: TK49_10785.
4. L-Homoserine => O-Phospho-L-homoserine. ATP + L-Homoserine <=> ADP + O-Phospho-L-homoserine (R01771, EC 2.7.1.39). Catalysed by homoserine kinase type II: TK49_14620.
5. O-Phospho-L-homoserine => L-Threonine. O-Phospho-L-homoserine + H2O <=> L-Threonine + Orthophosphate (R01466, EC 4.2.3.1). Catalysed by threonine synthase: TK49_10790.

Pentose phosphate pathway, non-oxidative phase, fructose-6P => ribose-5P (module M00007, complete in this genome)
1. D-Fructose 6-phosphate + D-Glyceraldehyde 3-phosphate <=> D-Erythrose 4-phosphate + D-Xylulose 5-phosphate (R01067, EC 2.2.1.1). Catalysed by transketolase: TK49_06680.
2. D-Erythrose 4-phosphate + D-Fructose 6-phosphate <=> Sedoheptulose 7-phosphate + D-Glyceraldehyde 3-phosphate. Sedoheptulose 7-phosphate + D-Glyceraldehyde 3-phosphate <=> D-Erythrose 4-phosphate + D-Fructose 6-phosphate (R08575, EC 2.2.1.2). Catalysed by transaldolase: TK49_10270.
3. Sedoheptulose 7-phosphate + D-Glyceraldehyde 3-phosphate <=> D-Ribose 5-phosphate + D-Xylulose 5-phosphate (R01641, EC 2.2.1.1). Catalysed by transketolase: TK49_06680.
4. D-Xylulose 5-phosphate <=> D-Ribulose 5-phosphate. D-Ribulose 5-phosphate <=> D-Xylulose 5-phosphate (R01529, EC 5.1.3.1). Catalysed by ribulose-phosphate 3-epimerase: TK49_00040.
5. D-Ribulose 5-phosphate <=> D-Ribose 5-phosphate. D-Ribose 5-phosphate <=> D-Ribulose 5-phosphate (R01056, EC 5.3.1.6). Catalysed by ribose 5-phosphate isomerase A: TK49_10275.

Serine biosynthesis, glycerate-3P => serine (module M00020, complete in this genome)
1. 3-Phospho-D-glycerate <=> 3-Phosphonooxypyruvate. 3-Phospho-D-glycerate + NAD+ <=> 3-Phosphonooxypyruvate + NADH + H+ (R01513, EC 1.1.1.95). Catalysed by D-3-phosphoglycerate dehydrogenase / 2-oxoglutarate reductase: TK49_03505.
2. 3-Phosphonooxypyruvate <=> O-Phospho-L-serine. O-Phospho-L-serine + 2-Oxoglutarate <=> 3-Phosphonooxypyruvate + L-Glutamate (R04173, EC 2.6.1.52). Catalysed by phosphoserine aminotransferase: TK49_08785.
3. O-Phospho-L-serine => L-Serine. O-Phospho-L-serine + H2O <=> L-Serine + Orthophosphate (R00582, EC 3.1.3.3). Catalysed by phosphoserine phosphatase: TK49_12160.

Phenylalanine biosynthesis, chorismate => phenylpyruvate => phenylalanine (module M00024, complete in this genome)
1. Chorismate <=> Prephenate (R01715, EC 5.4.99.5). Catalysed by chorismate mutase: TK49_18565; chorismate mutase / prephenate dehydratase: TK49_08790.
2. Prephenate => Phenylpyruvate. Prephenate <=> Phenylpyruvate + H2O + CO2 (R01373, EC 4.2.1.51, 4.2.1.91). Catalysed by cyclohexadienyl dehydratase: TK49_15775; chorismate mutase / prephenate dehydratase: TK49_08790.
3. Phenylpyruvate => L-Phenylalanine. L-Phenylalanine + 2-Oxoglutarate <=> Phenylpyruvate + L-Glutamate (R00694, EC 2.6.1.57, 2.6.1.9). Catalysed by histidinol-phosphate aminotransferase: TK49_00390; aromatic-amino-acid transaminase: TK49_09280, TK49_16945.

Tyrosine biosynthesis, chorismate => HPP => tyrosine (module M00025, complete in this genome)
1. Chorismate => Prephenate. Reaction R01715 (TK49_18565, TK49_08790), as in step 1 of module M00024.
2. Prephenate => 3-(4-Hydroxyphenyl)pyruvate. Prephenate + NAD+ <=> 3-(4-Hydroxyphenyl)pyruvate + CO2 + NADH + H+ (R01728, EC 1.3.1.12). Catalysed by prephenate dehydrogenase: TK49_08795.
3. 3-(4-Hydroxyphenyl)pyruvate => L-Tyrosine. L-Tyrosine + 2-Oxoglutarate <=> 3-(4-Hydroxyphenyl)pyruvate + L-Glutamate (R00734, EC 2.6.1.57, 2.6.1.9). Catalysed by histidinol-phosphate aminotransferase: TK49_00390; aromatic-amino-acid transaminase: TK49_09280, TK49_16945.

Citrate cycle, first carbon oxidation, oxaloacetate => 2-oxoglutarate (module M00010, complete in this genome)
1. Oxaloacetate + Acetyl-CoA => Citrate. Citrate + CoA <=> Acetyl-CoA + H2O + Oxaloacetate (R00351, EC 2.3.3.1, 2.3.3.5). Catalysed by citrate synthase: gltA (TK49_13595), TK49_20690; 2-methylcitrate synthase: TK49_19650.
2. Citrate => Isocitrate. Citrate <=> cis-Aconitate + H2O (R01325, EC 4.2.1.3). Catalysed by aconitate hydratase: acnA (TK49_13650); aconitate hydratase 2 / 2-methylisocitrate dehydratase: TK49_16950. Then: Isocitrate <=> cis-Aconitate + H2O (R01900, EC 4.2.1.3). Catalysed by aconitate hydratase: acnA; aconitate hydratase 2 / 2-methylisocitrate dehydratase: TK49_16950. Alternatively: Citrate <=> Isocitrate (R01324, EC 4.2.1.3). Catalysed by aconitate hydratase: acnA; aconitate hydratase 2 / 2-methylisocitrate dehydratase: TK49_16950.
3. Isocitrate => 2-Oxoglutarate. Isocitrate + NADP+ <=> Oxalosuccinate + NADPH + H+ (R01899, EC 1.1.1.42). Catalysed by isocitrate dehydrogenase: TK49_15640. Then: Oxalosuccinate <=> 2-Oxoglutarate + CO2 (R00268, EC 1.1.1.42). Catalysed by isocitrate dehydrogenase: TK49_15640. Alternatively: Isocitrate + NADP+ <=> 2-Oxoglutarate + CO2 + NADPH + H+ (R00267, EC 1.1.1.42). Catalysed by isocitrate dehydrogenase: TK49_15640.

Proline biosynthesis, glutamate => proline (module M00015, complete in this genome)
1. L-Glutamate => L-Glutamyl 5-phosphate. ATP + L-Glutamate <=> ADP + L-Glutamyl 5-phosphate (R00239, EC 2.7.2.11). Catalysed by glutamate 5-kinase: TK49_06310.
2. L-Glutamyl 5-phosphate => L-Glutamate 5-semialdehyde. L-Glutamate 5-semialdehyde + Orthophosphate + NADP+ <=> L-Glutamyl 5-phosphate + NADPH + H+ (R03313, EC 1.2.1.41). Catalysed by glutamate-5-semialdehyde dehydrogenase: TK49_06725.
3. L-Glutamate 5-semialdehyde => (S)-1-Pyrroline-5-carboxylate. L-Glutamate 5-semialdehyde <=> (S)-1-Pyrroline-5-carboxylate + H2O (R03314). Non-enzymatic.
4. (S)-1-Pyrroline-5-carboxylate => L-Proline. L-Proline + NADP+ <=> (S)-1-Pyrroline-5-carboxylate + NADPH + H+ (R01251, EC 1.5.1.2). Catalysed by pyrroline-5-carboxylate reductase: TK49_16360.

Arginine biosynthesis, ornithine => arginine (module M00844, complete in this genome)
1. Carbamoyl phosphate + L-Ornithine => L-Citrulline. Carbamoyl phosphate + L-Ornithine <=> Orthophosphate + L-Citrulline (R01398, EC 2.1.3.3). Catalysed by ornithine carbamoyltransferase: TK49_16010.
2. L-Citrulline + L-Aspartate => N-(L-Arginino)succinate. ATP + L-Citrulline + L-Aspartate <=> AMP + Diphosphate + N-(L-Arginino)succinate (R01954, EC 6.3.4.5). Catalysed by argininosuccinate synthase: TK49_16005.
3. N-(L-Arginino)succinate => L-Arginine + Fumarate. N-(L-Arginino)succinate <=> Fumarate + L-Arginine (R01086, EC 4.3.2.1). Catalysed by argininosuccinate lyase: TK49_15105.

Methionine biosynthesis, aspartate => homoserine => methionine (module M00017, partly present)
1. L-Aspartate => 4-Phospho-L-aspartate. Reaction R00480 (TK49_09945), as in step 1 of module M00016.
2. 4-Phospho-L-aspartate => L-Aspartate 4-semialdehyde. Reaction R02291 (TK49_13575), as in step 2 of module M00016.
3. L-Aspartate 4-semialdehyde => L-Homoserine. Reaction R01773 (TK49_10785), as in step 3 of module M00018. Alternatively: Reaction R01775 (TK49_10785), as in step 3 of module M00018.
4. L-Homoserine => O-Succinyl-L-homoserine. Succinyl-CoA + L-Homoserine <=> CoA + O-Succinyl-L-homoserine (R01777, EC 2.3.1.46). Catalysed by homoserine O-acetyltransferase/O-succinyltransferase: metX (TK49_03420).
5. O-Succinyl-L-homoserine => L-Cystathionine. Reaction R03260.
6. From the product of step 3: L-Homoserine => O-Phospho-L-homoserine. Reaction R01771 (TK49_14620), as in step 4 of module M00018.
7. O-Phospho-L-homoserine => L-Cystathionine. Reaction R13363.
8. L-Cystathionine => L-Homocysteine. L-Cystathionine + H2O <=> L-Homocysteine + Ammonia + Pyruvate (R01286, EC 4.4.1.13). Catalysed by cysteine-S-conjugate beta-lyase: TK49_12170, TK49_17375.
9. L-Homocysteine => L-Methionine. 5-Methyltetrahydrofolate + L-Homocysteine <=> Tetrahydrofolate + L-Methionine (R00946, EC 2.1.1.13). Catalysed by 5-methyltetrahydrofolate--homocysteine methyltransferase: TK49_04515. Alternatively: 5-Methyltetrahydropteroyltri-L-glutamate + L-Homocysteine <=> Tetrahydropteroyltri-L-glutamate + L-Methionine (R04405, EC 2.1.1.14). Catalysed by 5-methyltetrahydropteroyltriglutamate--homocysteine methyltransferase: TK49_17290.

Isoleucine biosynthesis, pyruvate => 2-oxobutanoate (module M00535, partly present)
1. Pyruvate => (R)-2-Methylmalate. Reaction R07399.
2. (R)-2-Methylmalate => 2-Methylmaleate. (R)-2-Methylmalate <=> 2-Methylmaleate + H2O (R03896, EC 4.2.1.35). Catalysed by 3-isopropylmalate/(R)-2-methylmalate dehydratase large subunit: TK49_13590, TK49_19030; 3-isopropylmalate/(R)-2-methylmalate dehydratase small subunit: TK49_13585, TK49_19025.
3. 2-Methylmaleate => D-erythro-3-Methylmalate. 2-Methylmaleate + H2O <=> D-erythro-3-Methylmalate (R03898, EC 4.2.1.35). Catalysed by 3-isopropylmalate/(R)-2-methylmalate dehydratase large subunit: TK49_13590, TK49_19030; 3-isopropylmalate/(R)-2-methylmalate dehydratase small subunit: TK49_13585, TK49_19025.
4. D-erythro-3-Methylmalate => 2-Oxobutanoate. 2-Oxobutanoate + CO2 + NADH + H+ <=> D-erythro-3-Methylmalate + NAD+ (R00994, EC 1.1.1.85). Catalysed by 3-isopropylmalate dehydrogenase: TK49_13580.

Further reactions
- N-Acetyl-L-citrulline => L-Citrulline. N-Acetyl-L-citrulline + H2O <=> Acetate + L-Citrulline (R09107, EC 3.5.1.16). Catalysed by acetylornithine deacetylase: TK49_06055, TK49_12155.
- L-Threonine => 2-Oxobutanoate. L-Threonine <=> 2-Oxobutanoate + Ammonia (R00996, EC 4.3.1.19). Catalysed by threonine dehydratase: TK49_05320, TK49_09010.
- L-Methionine => S-Adenosyl-L-methionine. Orthophosphate + Diphosphate + S-Adenosyl-L-methionine <=> ATP + L-Methionine + H2O (R00177, EC 2.5.1.6). Catalysed by S-adenosylmethionine synthetase: TK49_03760.
- S-Adenosyl-L-homocysteine => S-Ribosyl-L-homocysteine. S-Adenosyl-L-homocysteine + H2O <=> S-Ribosyl-L-homocysteine + Adenine (R00194, EC 3.2.2.9). Catalysed by adenosylhomocysteine nucleosidase: TK49_19865.
- L-Arginine => L-Ornithine + Urea. L-Arginine + H2O <=> L-Ornithine + Urea (R00551, EC 3.5.3.1). Catalysed by arginase: TK49_03860.
- D-Fructose 1,6-bisphosphate <=> D-Glyceraldehyde 3-phosphate. D-Fructose 1,6-bisphosphate <=> Glycerone phosphate + D-Glyceraldehyde 3-phosphate (R01068, EC 4.1.2.13). Catalysed by fructose-bisphosphate aldolase, class II: TK49_06980.
- Prephenate => L-Arogenate. Oxaloacetate + L-Arogenate <=> L-Aspartate + Prephenate (R01731, EC 2.6.1.57). Catalysed by aromatic-amino-acid transaminase: TK49_09280, TK49_16945.
- L-Arogenate => L-Phenylalanine. L-Arogenate <=> L-Phenylalanine + H2O + CO2 (R00691, EC 4.2.1.51, 4.2.1.91). Catalysed by cyclohexadienyl dehydratase: TK49_15775; chorismate mutase / prephenate dehydratase: TK49_08790.
- L-Serine => O-Acetyl-L-serine. L-Serine + Acetyl-CoA <=> O-Acetyl-L-serine + CoA (R00586, EC 2.3.1.30). Catalysed by serine O-acetyltransferase: TK49_09900.
- D-Ribose 5-phosphate => 5-Phospho-alpha-D-ribose 1-diphosphate. ATP + D-Ribose 5-phosphate <=> AMP + 5-Phospho-alpha-D-ribose 1-diphosphate (R01049, EC 2.7.6.1). Catalysed by ribose-phosphate pyrophosphokinase: TK49_05030.
- 3-Methyl-2-oxobutanoic acid => alpha-Isopropylmalate. alpha-Isopropylmalate + CoA <=> Acetyl-CoA + 3-Methyl-2-oxobutanoic acid + H2O (R01213, EC 2.3.3.13). Catalysed by 2-isopropylmalate synthase: TK49_13880, TK49_18245.
- alpha-Isopropylmalate => (2R,3S)-3-Isopropylmalate. (2R,3S)-3-Isopropylmalate <=> alpha-Isopropylmalate (R10170, EC 4.2.1.33). Catalysed by 3-isopropylmalate/(R)-2-methylmalate dehydratase large subunit: TK49_13590, TK49_19030; 3-isopropylmalate/(R)-2-methylmalate dehydratase small subunit: TK49_13585, TK49_19025.
- (2R,3S)-3-Isopropylmalate => 4-Methyl-2-oxopentanoate. (2R,3S)-3-Isopropylmalate + NAD+ <=> 4-Methyl-2-oxopentanoate + CO2 + NADH + H+ (R10052, EC 1.1.1.85). Catalysed by 3-isopropylmalate dehydrogenase: TK49_13580.
- L-Aspartate => L-Alanine. L-Aspartate <=> L-Alanine + CO2 (R00397, EC 4.1.1.12). Catalysed by aspartate 4-decarboxylase: TK49_17160.
- L-Glutamine => L-Glutamate. 2 L-Glutamate + NADP+ <=> L-Glutamine + 2-Oxoglutarate + NADPH + H+ (R00114, EC 1.4.1.13). Catalysed by glutamate synthase (NADPH) large chain: TK49_00465; glutamate synthase (NADPH) small chain: gltD (TK49_00460).
- L-Threonine <=> Glycine. L-Threonine <=> Glycine + Acetaldehyde (R00751, EC 4.1.2.48). Catalysed by threonine aldolase: TK49_08705.
- Glycine <=> L-Serine. 5,10-Methylenetetrahydrofolate + Glycine + H2O <=> Tetrahydrofolate + L-Serine (R00945, EC 2.1.2.1). Catalysed by glycine hydroxymethyltransferase: glyA (TK49_08325).
- L-Serine => Pyruvate. L-Serine <=> Pyruvate + Ammonia (R00220, EC 4.3.1.17, 4.3.1.19). Catalysed by L-serine dehydratase: TK49_02175; threonine dehydratase: TK49_05320, TK49_09010.
- 2-Oxoglutarate <=> L-Glutamate. L-Alanine + 2-Oxoglutarate <=> Pyruvate + L-Glutamate (R00258, EC 2.6.1.2). Catalysed by alanine-synthesizing transaminase: TK49_10780.
- (S)-1-Pyrroline-5-carboxylate => L-Proline. L-Proline + NAD+ <=> (S)-1-Pyrroline-5-carboxylate + NADH + H+ (R01248, EC 1.5.1.2). Catalysed by pyrroline-5-carboxylate reductase: TK49_16360.
- L-Phenylalanine => L-Tyrosine. Tetrahydrobiopterin + L-Phenylalanine + Oxygen <=> Dihydrobiopterin + L-Tyrosine + H2O (R01795, EC 1.14.16.1). Catalysed by phenylalanine-4-hydroxylase: TK49_02585.
- O-Acetyl-L-serine => S-Sulfo-L-cysteine. O-Acetyl-L-serine + Thiosulfate <=> S-Sulfo-L-cysteine + Acetate (R03132, EC 2.5.1.144). Catalysed by S-sulfo-L-cysteine synthase (O-acetyl-L-serine-dependent): TK49_08850.
- L-Histidinol => L-Histidine. L-Histidinol + 2 NAD+ + H2O <=> L-Histidine + 2 NADH + 2 H+ (R01158, EC 1.1.1.23). Catalysed by histidinol dehydrogenase: TK49_00395.
- L-Leucine <=> 4-Methyl-2-oxopentanoate. L-Leucine + 2-Oxoglutarate <=> 4-Methyl-2-oxopentanoate + L-Glutamate (R01090, EC 2.6.1.42). Catalysed by branched-chain amino acid aminotransferase: TK49_20980.

Modules complete in this genome
- Valine/isoleucine biosynthesis, pyruvate => valine / 2-oxobutanoate => isoleucine (M00019)
- Serine biosynthesis, glycerate-3P => serine (M00020)
- Shikimate pathway, phosphoenolpyruvate + erythrose-4P => chorismate (M00022)
- Tryptophan biosynthesis, chorismate => tryptophan (M00023)
- Phenylalanine biosynthesis, chorismate => phenylpyruvate => phenylalanine (M00024)
- Tyrosine biosynthesis, chorismate => HPP => tyrosine (M00025)
- Histidine biosynthesis, PRPP => histidine (M00026)
- Ornithine biosynthesis, glutamate => ornithine (M00028)
- Citrate cycle, first carbon oxidation, oxaloacetate => 2-oxoglutarate (M00010)
- Glycolysis, core module involving three-carbon compounds (M00002)
- PRPP biosynthesis, ribose-5P => PRPP (M00005)
- Pentose phosphate pathway, non-oxidative phase, fructose-6P => ribose-5P (M00007)
- Proline biosynthesis, glutamate => proline (M00015)
- Lysine biosynthesis, succinyl-DAP pathway, aspartate => lysine (M00016)
- Threonine biosynthesis, aspartate => homoserine => threonine (M00018)
- Isoleucine biosynthesis, threonine => 2-oxobutanoate => isoleucine (M00570)
- Leucine biosynthesis, 2-oxoisovalerate => 2-oxoisocaproate (M00432)
- Arginine biosynthesis, ornithine => arginine (M00844)
